A KEGG organism pathway
Organism: Mycobacterium tuberculosis RGTB423 (Prokaryotes > Bacteria > Actinomycetota > Mycobacterium)
The steps and any description are KEGG's general ones. This genome's genes are matched to them by orthology.
Only part of this genome's gene assignments is listed here.

Reactions
- Propenoyl-CoA <=> 3-Hydroxypropionyl-CoA. 3-Hydroxypropionyl-CoA <=> Propenoyl-CoA + H2O (R03045, EC 4.2.1.17). Catalysed by enoyl-CoA hydratase: MRGA423_09230, MRGA423_15515; 3-hydroxyacyl-CoA dehydrogenase / enoyl-CoA hydratase / 3-hydroxybutyryl-CoA epimerase: MRGA423_05390.
- beta-Alanine <=> 3-Oxopropanoate. beta-Alanine + 2-Oxoglutarate <=> 3-Oxopropanoate + L-Glutamate (R00908, EC 2.6.1.19). Catalysed by 4-aminobutyrate aminotransferase / (S)-3-amino-2-methylpropionate transaminase / 5-aminovalerate transaminase: MRGA423_16200.
- beta-Alanine => Pantothenate. ATP + (R)-Pantoate + beta-Alanine <=> AMP + Diphosphate + Pantothenate (R02473, EC 6.3.2.1). Catalysed by pantoate--beta-alanine ligase: panC (MRGA423_22765).
- L-Aspartate => beta-Alanine. L-Aspartate <=> beta-Alanine + CO2 (R00489, EC 4.1.1.11, 4.1.1.15). Catalysed by aspartate 1-decarboxylase: MRGA423_22760; glutamate decarboxylase: MRGA423_21620.
- 3-Aminopropanal => beta-Alanine. 3-Aminopropanal + NAD+ + H2O <=> beta-Alanine + NADH + H+ (R00904, EC 1.2.1.3). Catalysed by aldehyde dehydrogenase (NAD+): MRGA423_00945, MRGA423_04795.
- 4-Aminobutyraldehyde => 4-Aminobutanoate. 4-Aminobutyraldehyde + NAD+ + H2O <=> 4-Aminobutanoate + NADH + H+ (R02549, EC 1.2.1.3). Catalysed by aldehyde dehydrogenase (NAD+): MRGA423_00945, MRGA423_04795.

The pathway described above: beta-Alanine metabolism - Mycobacterium tuberculosis RGTB423
KEGG pathway mti00410
Class: Metabolism > Metabolism of other amino acids
